One subsystem of AGORA2 Salmonella enterica subsp enterica serovar Heidelberg str 41565, a genome-scale metabolic model of Salmonella enterica subsp enterica serovar Heidelberg str 41565, version 2.01: 23 reactions and 22 genes.

1. Carbamoyl-Phosphate Synthase (Glutamine-Hydrolysing), EC 6.3.5.5
   2 ATP + L-glutamine + H2O + Bicarbonate -> 2 ADP + Carbamoyl phosphate + L-glutamate + 2 H+ + phosphate  (cytosol)
   Genes: 1128963.3.2364_1.peg or 1128963.3.2365_4.peg

2. aspartate carbamoyltransferase, EC 2.1.3.2
   L-aspartate + Carbamoyl phosphate -> N-Carbamoyl-L-aspartate + H+ + phosphate  (cytosol)
   Genes: 1128963.3.3821_5.peg

3. Dihydroorotase, EC 3.5.2.3
   (S)-dihydroorotate + H2O <-> N-Carbamoyl-L-aspartate + H+  (cytosol)
   Genes: 1128963.3.4448_6.peg

4. CTP Synthase (Glutamine), EC 6.3.4.2
   ATP + L-glutamine + H2O + UTP -> ADP + CTP + L-glutamate + 2 H+ + phosphate  (cytosol)
   Genes: 1128963.3.4170_19.peg

5. dihydoorotic acid dehydrogenase (quinone8), EC 1.3.5.2
   (S)-dihydroorotate + Ubiquinone-8 -> Orotate + Ubiquinol-8  (cytosol)
   Genes: 1128963.3.4555_12.peg

6. Orotidine-5-phosphate pyrophosphate phosphoribosyltransferase, EC 2.4.2.10
   Orotate + 5-Phospho-alpha-D-ribose 1-diphosphate -> Orotidine 5-phosphate + Diphosphate  (cytosol)
   Genes: 1128963.3.309_13.peg

7. Orotidine-5-Phosphate Decarboxylase, EC 4.1.1.23
   H+ + Orotidine 5-phosphate -> CO2 + UMP  (cytosol)
   Genes: 1128963.3.2269_14.peg

8. dihydroorotic acid (menaquinone-8), EC 1.3.5.2
   (S)-dihydroorotate + Menaquinone 8 -> Menaquinol 8 + Orotate  (cytosol)
   Genes: 1128963.3.4555_12.peg

9. Uridine Kinase (ATP:Uridine), EC 2.7.1.213, 2.7.1.48
   ATP + Uridine -> ADP + H+ + UMP  (cytosol)
   Genes: SEEH1565_RS27955 or WP_000132082.1 or (SEEH1565_RS45700 or WP_000806780.1)

10. cytidine kinase (dCTP:Cytidine), EC 2.7.1.48
   Cytidine + dCTP -> CMP + dCDP + H+  (cytosol)
   Genes: SEEH1565_RS27955 or (WP_000806780.1 or SEEH1565_RS45700)

11. cytidine kinase (dUTP:Cytidine), EC 2.7.1.48
   Cytidine + dUTP -> CMP + dUDP + H+  (cytosol)
   Genes: SEEH1565_RS27955 or (WP_000806780.1 or SEEH1565_RS45700)

12. cytidine kinase (dATP:Cytidine), EC 2.7.1.48
   Cytidine + dATP -> CMP + dADP + H+  (cytosol)
   Genes: SEEH1565_RS27955 or (SEEH1565_RS45700 or WP_000806780.1)

13. cytidine kinase (dGTP:Cytidine), EC 2.7.1.48
   Cytidine + dGTP -> CMP + dGDP + H+  (cytosol)
   Genes: SEEH1565_RS27955 or (SEEH1565_RS45700 or WP_000806780.1)

14. cytidine kinase (dTTP:Cytidine), EC 2.7.1.48
   Cytidine + dTTP -> CMP + dTDP + H+  (cytosol)
   Genes: SEEH1565_RS27955 or (WP_000806780.1 or SEEH1565_RS45700)

15. uridine kinase (GTP:Uridine), EC 2.7.1.48
   GTP + Uridine -> GDP + H+ + UMP  (cytosol)
   Genes: SEEH1565_RS27955 or WP_000132082.1 or (WP_000806780.1 or SEEH1565_RS45700)

16. uridine kinase (ITP:Uridine), EC 2.7.1.48
   ITP(3-) + Uridine -> H+ + IDP(3-) + UMP  (cytosol)
   Genes: SEEH1565_RS27955 or WP_000132082.1 or (SEEH1565_RS45700 or WP_000806780.1)

17. uridine kinase (UTP:Uridine), EC 2.7.1.48
   Uridine + UTP -> H+ + UDP + UMP  (cytosol)
   Genes: SEEH1565_RS27955 or (SEEH1565_RS45700 or WP_000806780.1)

18. uridine kinase (dCTP:Uridine), EC 2.7.1.48
   dCTP + Uridine -> dCDP + H+ + UMP  (cytosol)
   Genes: SEEH1565_RS27955 or (SEEH1565_RS45700 or WP_000806780.1)

19. uridine kinase (dUTP:Uridine), EC 2.7.1.48
   dUTP + Uridine -> dUDP + H+ + UMP  (cytosol)
   Genes: SEEH1565_RS27955 or (SEEH1565_RS45700 or WP_000806780.1)

20. uridine kinase (dATP:Uridine), EC 2.7.1.48
   dATP + Uridine -> dADP + H+ + UMP  (cytosol)
   Genes: SEEH1565_RS27955 or (SEEH1565_RS45700 or WP_000806780.1)

21. uridine kinase (dGTP:Uridine), EC 2.7.1.48
   dGTP + Uridine -> dGDP + H+ + UMP  (cytosol)
   Genes: SEEH1565_RS27955 or (SEEH1565_RS45700 or WP_000806780.1)

22. uridine kinase (dTTP:Uridine), EC 2.7.1.48
   dTTP + Uridine -> dTDP + H+ + UMP  (cytosol)
   Genes: SEEH1565_RS27955 or (SEEH1565_RS45700 or WP_000806780.1)

23. yUMP synthetase, EC 4.2.1.70
   alpha-D-Ribose 5-phosphate + uracil <-> H2O + Pseudouridine 5-phosphate  (cytosol)
   Genes: (SEEH1565_RS38380 and SEEH1565_RS48420) or ((WP_000846319.1 or SEEH1565_RS46715) and SEEH1565_RS42940 and (WP_000079130.1 or SEEH1565_RS38895) and SEEH1565_RS37230 and SEEH1565_RS37010 and SEEH1565_RS39490)

Subsystem: Pyrimidine synthesis